Metabolic pathways - Cyprinodon tularosa (White Sands pupfish) (part 5 of 14)
KEGG pathway ctul01100
Organism: Cyprinodon tularosa (White Sands pupfish) (Eukaryotes > Animals > Fishes > other Teleostei)
The steps and any description are KEGG's general ones. This genome's genes are matched to them by orthology.

Inositol phosphate metabolism, Ins(1,3,4,5)P4 => Ins(1,3,4)P3 => myo-inositol (module M00131, complete in this genome)
2. 1D-myo-Inositol 1,3,4-trisphosphate <=> D-myo-Inositol 3,4-bisphosphate. 1D-myo-Inositol 1,3,4-trisphosphate + H2O <=> D-myo-Inositol 3,4-bisphosphate + Orthophosphate (R03427, EC 3.1.3.57). Catalysed by inositol polyphosphate 1-phosphatase: inpp1 (119791830).
3. D-myo-Inositol 3,4-bisphosphate <=> 1D-myo-Inositol 3-phosphate. D-myo-Inositol 3,4-bisphosphate + H2O <=> 1D-myo-Inositol 3-phosphate + Orthophosphate (R04372, EC 3.1.3.66). Catalysed by inositol polyphosphate-4-phosphatase: inpp4b (119773894), 119781586, inpp4aa (119786356).
4. 1D-myo-Inositol 3-phosphate <=> myo-Inositol. 1D-myo-Inositol 3-phosphate + H2O <=> myo-Inositol + Orthophosphate (R01187, EC 3.1.3.25). Catalysed by myo-inositol-1(or 4)-monophosphatase: 119791414, 119791421.

Glycosaminoglycan biosynthesis, linkage tetrasaccharide (module M00057, complete in this genome)
1. [Protein]-L-serine <=> (Xyl)1 (Ser)1. UDP-D-xylose + [Protein]-L-serine <=> UDP + G00154 (R05925, EC 2.4.2.26). Catalysed by protein xylosyltransferase: 119771963, xylt2 (119781739), 119787083.
2. (Xyl)1 (Ser)1 <=> (Gal)1 (Xyl)1 (Ser)1. UDP-D-galactose + G00154 <=> UDP + G00155 (R05926, EC 2.4.1.133). Catalysed by xylosylprotein 4-beta-galactosyltransferase: b4galt7 (119777310).
3. (Gal)1 (Xyl)1 (Ser)1 <=> (Gal)2 (Xyl)1 (Ser)1. UDP-D-galactose + G00155 <=> UDP + G00156 (R05927, EC 2.4.1.134). Catalysed by galactosylxylosylprotein 3-beta-galactosyltransferase: b3galt6 (119791815).
4. (Gal)2 (Xyl)1 (Ser)1 <=> (Gal)2 (GlcA)1 (Xyl)1 (Ser)1. UDP-D-glucuronate + G00156 <=> UDP + G00157 (R05928, EC 2.4.1.135). Catalysed by galactosylgalactosylxylosylprotein 3-beta-glucuronosyltransferase 3: b3gat3 (119786650).

Melatonin biosynthesis, animals, tryptophan => serotonin => melatonin (module M00037, complete in this genome)
1. L-Tryptophan <=> 5-Hydroxy-L-tryptophan. Tetrahydrobiopterin + L-Tryptophan + Oxygen <=> 5-Hydroxy-L-tryptophan + Dihydrobiopterin + H2O (R01814, EC 1.14.16.4). Catalysed by tryptophan 5-monooxygenase: 119773716, tph2 (119781658), tph1a (119787407).
2. 5-Hydroxy-L-tryptophan <=> Serotonin. 5-Hydroxy-L-tryptophan <=> Serotonin + CO2 (R02701, EC 4.1.1.28). Catalysed by aromatic-L-amino-acid/L-tryptophan decarboxylase: ddc.
3. Serotonin <=> N-Acetylserotonin. Acetyl-CoA + Serotonin <=> CoA + N-Acetylserotonin (R02911, EC 2.3.1.87). Catalysed by arylalkylamine N-acetyltransferase: aanat1 (119771323), aanat2 (119785324), 119797287.
4. N-Acetylserotonin <=> Melatonin. S-Adenosyl-L-methionine + N-Acetylserotonin <=> S-Adenosyl-L-homocysteine + Melatonin (R03130, EC 2.1.1.4). Catalysed by acetylserotonin O-methyltransferase: asmt (119775138), asmt2 (119796203).

Histidine degradation, histidine => N-formiminoglutamate => glutamate (module M00045, complete in this genome)
1. L-Histidine <=> Urocanate. L-Histidine <=> Urocanate + Ammonia (R01168, EC 4.3.1.3). Catalysed by histidine ammonia-lyase: hal (119789449).
2. Urocanate <=> 4-Imidazolone-5-propanoate. 4-Imidazolone-5-propanoate <=> Urocanate + H2O (R02914, EC 4.2.1.49). Catalysed by urocanate hydratase: uroc1 (119776691).
3. 4-Imidazolone-5-propanoate <=> N-Formimino-L-glutamate. 4-Imidazolone-5-propanoate + H2O <=> N-Formimino-L-glutamate (R02288, EC 3.5.2.7). Catalysed by imidazolonepropionase: amdhd1 (119793181).
4. N-Formimino-L-glutamate <=> N-Formyl-L-glutamate. Reaction R02286. No gene is listed for this step.
5. N-Formyl-L-glutamate <=> L-Glutamate. Reaction R00525. No gene is listed for this step.
- Alternative to steps 4-5: N-Formimino-L-glutamate <=> L-Glutamate. 5-Formiminotetrahydrofolate + L-Glutamate <=> Tetrahydrofolate + N-Formimino-L-glutamate (R02287, EC 2.1.2.5). Catalysed by glutamate formiminotransferase / formiminotetrahydrofolate cyclodeaminase: ftcd (119773794).

Glycine cleavage system (module M00621, complete in this genome)
1. Glycine + Lipoylprotein <=> [Protein]-S8-aminomethyldihydrolipoyllysine + CO2 (R03425, EC 1.4.4.2). Catalysed by glycine cleavage system P protein (glycine dehydrogenase): gldc (119792849).
2. [Protein]-S8-aminomethyldihydrolipoyllysine + Tetrahydrofolate <=> Dihydrolipoylprotein + 5,10-Methylenetetrahydrofolate + Ammonia (R04125, EC 2.1.2.10). Catalysed by glycine cleavage system T protein (aminomethyltransferase): amt (119789237).
3. Dihydrolipoylprotein <=> Lipoylprotein. Dihydrolipoylprotein + NAD+ <=> Lipoylprotein + NADH + H+ (R03815, EC 1.8.1.4). Catalysed by dihydrolipoyl dehydrogenase: dldh.
4. From the substrate of step 2: Glycine + Tetrahydrofolate <=> Ammonia + 5,10-Methylenetetrahydrofolate. Glycine + Tetrahydrofolate + NAD+ <=> 5,10-Methylenetetrahydrofolate + Ammonia + CO2 + NADH + H+ (R01221, EC 1.4.1.27). Catalysed by glycine cleavage system P protein (glycine dehydrogenase): gldc; dihydrolipoyl dehydrogenase: dldh; glycine cleavage system T protein (aminomethyltransferase): amt; glycine cleavage system H protein: 119772496, gcshb (119792179).

Galactose degradation, Leloir pathway, galactose => alpha-D-glucose-1P (module M00632, complete in this genome)
1. D-Galactose <=> alpha-D-Galactose (R10619, EC 5.1.3.3). Catalysed by aldose 1-epimerase: galm (119772195).
2. alpha-D-Galactose <=> alpha-D-Galactose 1-phosphate. ATP + alpha-D-Galactose <=> ADP + alpha-D-Galactose 1-phosphate (R01092, EC 2.7.1.6). Catalysed by galactokinase: galk1 (119795281).
3. alpha-D-Galactose 1-phosphate + UDP-glucose <=> UDP-alpha-D-galactose + D-Glucose 1-phosphate. UDP-glucose + alpha-D-Galactose 1-phosphate <=> D-Glucose 1-phosphate + UDP-alpha-D-galactose (R00955, EC 2.7.7.12). Catalysed by UDPglucose--hexose-1-phosphate uridylyltransferase: galt (119771997).
4. UDP-alpha-D-galactose <=> UDP-glucose. UDP-glucose <=> UDP-alpha-D-galactose (R00291, EC 5.1.3.2). Catalysed by UDP-glucose 4-epimerase: gale (119774204).

Sulfoglycolipids biosynthesis, ceramide/1-alkyl-2-acylglycerol => sulfatide/seminolipid (module M00067, complete in this genome)
1. N-Acylsphingosine <=> Galactosylceramide. UDP-alpha-D-galactose + N-Acylsphingosine <=> UDP + Galactosylceramide (R01500, EC 2.4.1.47). Catalysed by ceramide galactosyltransferase: ugt8 (119772592).
2. Galactosylceramide <=> Sulfatide. 3'-Phosphoadenylyl sulfate + Galactosylceramide <=> Adenosine 3',5'-bisphosphate + Sulfatide (R04017, EC 2.8.2.11). Catalysed by galactosylceramide sulfotransferase: gal3st1a (119786540), gal3st1b (119791009).
3. New starting compound: 1-Alkyl-2-acylglycerol <=> Galactosyl-1-alkyl-2-acylglycerol. 1-Alkyl-2-acylglycerol + UDP-alpha-D-galactose <=> Galactosyl-1-alkyl-2-acylglycerol + UDP (R10804, EC 2.4.1.47). Catalysed by ceramide galactosyltransferase: ugt8.
4. Galactosyl-1-alkyl-2-acylglycerol <=> Seminolipid. 3'-Phosphoadenylyl sulfate + Galactosyl-1-alkyl-2-acylglycerol <=> Adenosine 3',5'-bisphosphate + Seminolipid (R10805, EC 2.8.2.11). Catalysed by galactosylceramide sulfotransferase: gal3st1a, gal3st1b.

Dermatan sulfate degradation (module M00076, complete in this genome)
1. Dermatan sulfate <=> (GalNAc)2 (GlcA)1 (LIdoA)1 (S)3. Reaction R07820. No gene is listed for this step.
2. (GalNAc)2 (GlcA)1 (LIdoA)1 (S)3 <=> (GalNAc)2 (GlcA)1 (LIdoA)1 (S)2. G13041 + H2O <=> G13042 + Sulfate (R07821, EC 3.1.6.13). Catalysed by iduronate 2-sulfatase: ids.
3. (GalNAc)2 (GlcA)1 (LIdoA)1 (S)2 <=> (GalNAc)2 (GlcA)1 (S)2. G13042 + H2O <=> G12336 + L-Iduronic acid (R07822, EC 3.2.1.76). Catalysed by L-iduronidase: idua.
4. (GalNAc)2 (GlcA)1 (S)2 <=> (GalNAc)2 (GlcA)1 (S)1. G12336 + H2O <=> G13043 + Sulfate (R07823, EC 3.1.6.12). Catalysed by arylsulfatase B: arsb (119788261).
5. (GalNAc)2 (GlcA)1 (S)1 <=> DWA-2. G13043 + H2O <=> DWA-2 + N-Acetylgalactosamine (R07824, EC 3.2.1.35). Catalysed by hyaluronoglucosaminidase: hyal1 (119775067), hyal2a (119775110), hyal6 (119777771), hyal4 (119777772), 119777773, 119777774, hyal2b (119779982), si:dkey-72l14.3 (119789079), hyal3 (119789236).

Fatty acid biosynthesis, initiation (module M00082, complete in this genome)
1. Acetyl-CoA <=> Malonyl-CoA. ATP + Acetyl-CoA + HCO3- <=> ADP + Orthophosphate + Malonyl-CoA (R00742, EC 6.4.1.2). Catalysed by acetyl-CoA carboxylase / biotin carboxylase 2: acacb (119786620); acetyl-CoA carboxylase / biotin carboxylase 1: acaca (119786094).
2. Malonyl-CoA <=> Malonyl-[acyl-carrier protein]. Malonyl-CoA + Acyl-carrier protein <=> CoA + Malonyl-[acyl-carrier protein] (R01626, EC 2.3.1.39, 2.3.1.85). Catalysed by [acyl-carrier-protein] S-malonyltransferase: mcat (119789323); fatty acid synthase, animal type: fasn.
3. From the substrate of step 1: Acetyl-CoA <=> Acetyl-[acyl-carrier protein]. Acetyl-CoA + Acyl-carrier protein <=> CoA + Acetyl-[acyl-carrier protein] (R01624, EC 2.3.1.85). Catalysed by fatty acid synthase, animal type: fasn.
4. Acetyl-[acyl-carrier protein] + Malonyl-[acyl-carrier protein] <=> Acetoacetyl-[acp]. Reaction R04355 (fasn, oxsm), as in step 1 of module M00083.

Triacylglycerol biosynthesis (module M00089, complete in this genome)
1. sn-Glycerol 3-phosphate <=> 1-Acyl-sn-glycerol 3-phosphate. sn-Glycerol 3-phosphate + Acyl-CoA <=> 1-Acyl-sn-glycerol 3-phosphate + CoA (R00851, EC 2.3.1.15). Catalysed by glycerol-3-phosphate O-acyltransferase 1/2: gpat2 (119778113), gpam (119779437); glycerol-3-phosphate O-acyltransferase 3/4: gpat3 (119777629), agpat9l (119778164), 119783943, 119788957.
2. 1-Acyl-sn-glycerol 3-phosphate <=> Phosphatidate. Phosphatidate + CoA <=> 1-Acyl-sn-glycerol 3-phosphate + Acyl-CoA (R02241, EC 2.3.1.51). Catalysed by lysophosphatidate acyltransferase: agpat2 (119796467); lysocardiolipin and lysophospholipid acyltransferase: lclat1 (119775056); lysophospholipid acyltransferase 1/2: mboat1 (119777128), mboat2b (119784119), mboat2a (119797828); lysophosphatidic acid acyltransferase / lysophosphatidylinositol acyltransferase: agpat3 (119777480), agpat4 (119790629); lysophosphatidiate acyltransferase: agpat5 (119790673).
3. Phosphatidate <=> 1,2-Diacyl-sn-glycerol. Phosphatidate + H2O <=> 1,2-Diacyl-sn-glycerol + Orthophosphate (R02239, EC 3.1.3.4). Catalysed by phospholipid phosphatase: plpp3 (119772358), plpp2a (119775715), plpp1a (119776550), 119779300, ppap2d (119785322), plpp2b (119794277), 119798021, 119798598; phosphatidate phosphatase LPIN: si:ch73-21k16.1 (119777593), lpin2 (119781294), 119791638, 119794275, lpin1 (119794618).
4. 1,2-Diacyl-sn-glycerol <=> Triacylglycerol. Triacylglycerol + CoA <=> 1,2-Diacyl-sn-glycerol + Acyl-CoA (R02251, EC 2.3.1.20). Catalysed by diacylglycerol O-acyltransferase 1: dgat1b (119775181), 119779654; diacylglycerol O-acyltransferase 2: dgat2 (119771282), mogat3b (119789592).

UDP-GlcNAc biosynthesis, eukaryotes, Fru-6P => UDP-GlcNAc (module M00892, complete in this genome)
1. D-Fructose 6-phosphate <=> D-Glucosamine 6-phosphate. L-Glutamine + D-Fructose 6-phosphate <=> L-Glutamate + D-Glucosamine 6-phosphate (R00768, EC 2.6.1.16). Catalysed by glutamine---fructose-6-phosphate transaminase (isomerizing): gfpt1 (119783959), gfpt2 (119792507).
2. D-Glucosamine 6-phosphate <=> N-Acetyl-D-glucosamine 6-phosphate. Acetyl-CoA + D-Glucosamine 6-phosphate <=> CoA + N-Acetyl-D-glucosamine 6-phosphate (R02058, EC 2.3.1.4). Catalysed by glucosamine-phosphate N-acetyltransferase: gnpnat1 (119780844).
3. N-Acetyl-D-glucosamine 6-phosphate <=> N-Acetyl-alpha-D-glucosamine 1-phosphate (R08193, EC 5.4.2.3). Catalysed by phosphoacetylglucosamine mutase: pgm3 (119777574).
4. N-Acetyl-alpha-D-glucosamine 1-phosphate <=> UDP-N-acetyl-alpha-D-glucosamine. UTP + N-Acetyl-alpha-D-glucosamine 1-phosphate <=> Diphosphate + UDP-N-acetyl-alpha-D-glucosamine (R00416, EC 2.7.7.23). Catalysed by UDP-N-acetylglucosamine/UDP-N-acetylgalactosamine diphosphorylase: uap1l1 (119780595), uap1 (119790033).

Proline metabolism (module M00972, complete in this genome)
1. L-Ornithine <=> L-Glutamate 5-semialdehyde. L-Ornithine + 2-Oxoglutarate <=> L-Glutamate 5-semialdehyde + L-Glutamate (R00667, EC 2.6.1.13). Catalysed by ornithine--oxo-acid transaminase: oat (119775990).
2. L-Glutamate 5-semialdehyde <=> (S)-1-Pyrroline-5-carboxylate. L-Glutamate 5-semialdehyde <=> (S)-1-Pyrroline-5-carboxylate + H2O (R03314). Non-enzymatic.
3. (S)-1-Pyrroline-5-carboxylate <=> L-Proline. L-Proline + NAD+ <=> (S)-1-Pyrroline-5-carboxylate + NADH + H+ (R01248, EC 1.5.1.2). Catalysed by pyrroline-5-carboxylate reductase: pycr1a (119778284), pycr1b (119783259), pycr3 (119787624). Alternatively: L-Proline + NADP+ <=> (S)-1-Pyrroline-5-carboxylate + NADPH + H+ (R01251, EC 1.5.1.2). Catalysed by pyrroline-5-carboxylate reductase: pycr1a, pycr1b, pycr3.
4. L-Proline <=> (S)-1-Pyrroline-5-carboxylate. L-Proline + Quinone <=> (S)-1-Pyrroline-5-carboxylate + Hydroquinone (R01253, EC 1.5.5.2). Catalysed by proline dehydrogenase: prodhb (119789042), prodha (119791014).

GPI-anchor remodeling (module M00983, complete in this genome)
1. C22970 <=> C22971. C22970 + H2O <=> C22971 + Hexadecanoic acid (R13398, EC 3.-.-.-). Catalysed by GPI inositol-deacylase: pgap1 (119773003).
2. C22971 <=> C22963. C22971 + H2O <=> C22963 + Ethanolamine phosphate (R13399, EC 3.1.-.-). Catalysed by ethanolamine phosphate phosphodiesterase: mppe1 (119787905).
3. C22963 <=> C22964. C22963 + H2O <=> C22964 + Unsaturated fatty acid (R13394, EC 3.1.1.-). Catalysed by post-GPI attachment to proteins factor 3: pgap3 (119792273).
4. C22964 <=> C22965. C22964 + Stearoyl-CoA <=> C22965 + CoA (R13396, EC 2.3.1.-). Catalysed by post-GPI attachment to proteins factor 2: pgap2 (119781150), 119787920.

Serine biosynthesis, glycerate-3P => serine (module M00020, complete in this genome)
1. 3-Phospho-D-glycerate <=> 3-Phosphonooxypyruvate. 3-Phospho-D-glycerate + NAD+ <=> 3-Phosphonooxypyruvate + NADH + H+ (R01513, EC 1.1.1.95). Catalysed by D-3-phosphoglycerate dehydrogenase / 2-oxoglutarate reductase: phgdh (119793905).
2. 3-Phosphonooxypyruvate <=> O-Phospho-L-serine. O-Phospho-L-serine + 2-Oxoglutarate <=> 3-Phosphonooxypyruvate + L-Glutamate (R04173, EC 2.6.1.52). Catalysed by phosphoserine aminotransferase: psat1 (119778194).
3. O-Phospho-L-serine <=> L-Serine. O-Phospho-L-serine + H2O <=> L-Serine + Orthophosphate (R00582, EC 3.1.3.3). Catalysed by phosphoserine phosphatase: psph (119782826).

GABA (gamma-Aminobutyrate) shunt (module M00027, complete in this genome)
1. L-Glutamate <=> 4-Aminobutanoate. L-Glutamate <=> 4-Aminobutanoate + CO2 (R00261, EC 4.1.1.15). Catalysed by glutamate decarboxylase: 119779278, 119793903, gad2 (119798424).
2. 4-Aminobutanoate <=> Succinate semialdehyde. 4-Aminobutanoate + 2-Oxoglutarate <=> Succinate semialdehyde + L-Glutamate (R01648, EC 2.6.1.19). Catalysed by 4-aminobutyrate aminotransferase / (S)-3-amino-2-methylpropionate transaminase: abat (119798812).
3. Succinate semialdehyde <=> Succinate. Succinate semialdehyde + NAD+ + H2O <=> Succinate + NADH + H+ (R00713, EC 1.2.1.24). Catalysed by succinate-semialdehyde dehydrogenase: aldh5a1 (119780924).

C10-C20 isoprenoid biosynthesis, non-plant eukaryotes (module M00367, complete in this genome)
1. Dimethylallyl diphosphate + Isopentenyl diphosphate <=> Geranyl diphosphate. Dimethylallyl diphosphate + Isopentenyl diphosphate <=> Diphosphate + Geranyl diphosphate (R01658, EC 2.5.1.1). Catalysed by farnesyl diphosphate synthase: fdps (119782958); geranylgeranyl diphosphate synthase, type III: ggps1 (119782933).
2. Geranyl diphosphate + Isopentenyl diphosphate <=> trans,trans-Farnesyl diphosphate. Geranyl diphosphate + Isopentenyl diphosphate <=> Diphosphate + trans,trans-Farnesyl diphosphate (R02003, EC 2.5.1.10). Catalysed by farnesyl diphosphate synthase: fdps; geranylgeranyl diphosphate synthase, type III: ggps1.
3. trans,trans-Farnesyl diphosphate + Isopentenyl diphosphate <=> Geranylgeranyl diphosphate. trans,trans-Farnesyl diphosphate + Isopentenyl diphosphate <=> Diphosphate + Geranylgeranyl diphosphate (R02061, EC 2.5.1.29). Catalysed by geranylgeranyl diphosphate synthase, type III: ggps1.

Inositol phosphate metabolism, Ins(1,3,4)P3 => phytate (module M00132, complete in this genome)
1. 1D-myo-Inositol 1,3,4-trisphosphate <=> 1D-myo-Inositol 1,3,4,6-tetrakisphosphate. ATP + 1D-myo-Inositol 1,3,4-trisphosphate <=> ADP + 1D-myo-Inositol 1,3,4,6-tetrakisphosphate (R03429, EC 2.7.1.159). Catalysed by inositol-1,3,4-trisphosphate 5/6-kinase / inositol-tetrakisphosphate 1-kinase: itpk1b (119771439).
2. 1D-myo-Inositol 1,3,4,6-tetrakisphosphate <=> 1D-myo-Inositol 1,3,4,5,6-pentakisphosphate. ATP + 1D-myo-Inositol 1,3,4,6-tetrakisphosphate <=> ADP + 1D-myo-Inositol 1,3,4,5,6-pentakisphosphate (R03478, EC 2.7.1.140). Catalysed by inositol-polyphosphate multikinase: ipmkb (119796126).
3. 1D-myo-Inositol 1,3,4,5,6-pentakisphosphate <=> Phytic acid. Phytic acid + ADP <=> 1D-myo-Inositol 1,3,4,5,6-pentakisphosphate + ATP (R05202, EC 2.7.1.158). Catalysed by inositol-pentakisphosphate 2-kinase: ippk (119781341).

Glycosaminoglycan biosynthesis, chondroitin sulfate backbone (module M00058, complete in this genome)
1. (Gal)2 (GlcA)1 (Xyl)1 (Ser)1 <=> (Gal)2 (GalNAc)1 (GlcA)1 (Xyl)1 (Ser)1. UDP-N-acetyl-D-galactosamine + G00157 <=> UDP + G00158 (R05929, EC 2.4.1.174). Catalysed by chondroitin sulfate N-acetylgalactosaminyltransferase 1/2: csgalnact1a (119776575), csgalnact2 (119782922), 119798533.
2. (Gal)2 (GalNAc)1 (GlcA)1 (Xyl)1 (Ser)1 <=> (Gal)2 (GalNAc)1 (GlcA)2 (Xyl)1 (Ser)1. UDP-D-glucuronate + G00158 <=> UDP + G00159 (R05931, EC 2.4.1.226). Catalysed by chondroitin polymerizing factor: chpfa (119777478); chondroitin polymerizing factor 2: chpf2 (119791672); chondroitin sulfate synthase: chsy1 (119797666).
3. (Gal)2 (GalNAc)1 (GlcA)2 (Xyl)1 (Ser)1 <=> (Gal)2 (GalNAc)2 (GlcA)2 (Xyl)1 (Ser)1. UDP-N-acetyl-D-galactosamine + G00159 <=> UDP + G00160 (R05932, EC 2.4.1.175). Catalysed by chondroitin polymerizing factor: chpfa; chondroitin sulfate synthase: chsy1.

Glycosaminoglycan biosynthesis, heparan sulfate backbone (module M00059, complete in this genome)
1. (Gal)2 (GlcA)1 (Xyl)1 (Ser)1 <=> (Gal)2 (GlcA)1 (GlcNAc)1 (Xyl)1 (Ser)1. UDP-N-acetyl-D-glucosamine + G00157 <=> UDP + G00162 (R05930, EC 2.4.1.223). Catalysed by alpha-1,4-N-acetylglucosaminyltransferase EXTL2: extl2 (119786166); alpha-1,4-N-acetylglucosaminyltransferase EXTL3: extl3 (119771555).
2. (Gal)2 (GlcA)1 (GlcNAc)1 (Xyl)1 (Ser)1 <=> (Gal)2 (GlcA)2 (GlcNAc)1 (Xyl)1 (Ser)1. UDP-D-glucuronate + G00162 <=> UDP + G00163 (R05935, EC 2.4.1.225). Catalysed by glucuronyl/N-acetylglucosaminyl transferase EXT1: ext1c (119772289), 119775297, 119777081, ext1b (119778046); glucuronyl/N-acetylglucosaminyl transferase EXT2: ext2 (119782724).
3. (Gal)2 (GlcA)2 (GlcNAc)1 (Xyl)1 (Ser)1 <=> (Gal)2 (GlcA)2 (GlcNAc)2 (Xyl)1 (Ser)1. UDP-N-acetyl-D-glucosamine + G00163 <=> UDP + G00164 (R05936, EC 2.4.1.224). Catalysed by alpha-1,4-N-acetylglucosaminyltransferase EXTL3: extl3.

Creatine pathway (module M00047, complete in this genome)
1. L-Arginine <=> Guanidinoacetate. L-Arginine + Glycine <=> L-Ornithine + Guanidinoacetate (R00565, EC 2.1.4.1). Catalysed by glycine amidinotransferase: gatm (119771724).
2. Guanidinoacetate <=> Creatine. S-Adenosyl-L-methionine + Guanidinoacetate <=> S-Adenosyl-L-homocysteine + Creatine (R01883, EC 2.1.1.2). Catalysed by guanidinoacetate N-methyltransferase: gamt (119783843).
3. Creatine <=> Phosphocreatine. ATP + Creatine <=> ADP + Phosphocreatine (R01881, EC 2.7.3.2). Catalysed by creatine kinase: 119776349, 119777303, 119780643, 119790239, 119798519; creatine kinase M-type: ckma (119791205), ckmb (119796644).
4. Phosphocreatine <=> Creatinine. Phosphocreatine <=> Creatinine + Orthophosphate (R07420). Non-enzymatic.

Proline biosynthesis, glutamate => proline (module M00015, complete in this genome)
1. L-Glutamate <=> L-Glutamyl 5-phosphate. ATP + L-Glutamate <=> ADP + L-Glutamyl 5-phosphate (R00239, EC 2.7.2.11). Catalysed by delta-1-pyrroline-5-carboxylate synthetase: aldh18a1 (119774904), 119789670.
2. L-Glutamyl 5-phosphate <=> L-Glutamate 5-semialdehyde. L-Glutamate 5-semialdehyde + Orthophosphate + NADP+ <=> L-Glutamyl 5-phosphate + NADPH + H+ (R03313, EC 1.2.1.41). Catalysed by delta-1-pyrroline-5-carboxylate synthetase: aldh18a1, 119789670.
3. L-Glutamate 5-semialdehyde <=> (S)-1-Pyrroline-5-carboxylate. L-Glutamate 5-semialdehyde <=> (S)-1-Pyrroline-5-carboxylate + H2O (R03314). Non-enzymatic.
4. (S)-1-Pyrroline-5-carboxylate <=> L-Proline. Reaction R01251 (pycr1a, pycr1b, pycr3), as in step 3 of module M00972.

Acylglycerol degradation (module M00098, complete in this genome)
1. Triacylglycerol <=> 1,2-Diacyl-sn-glycerol. Triacylglycerol + H2O <=> 1,2-Diacyl-sn-glycerol + Fatty acid (R02250, EC 3.1.1.3). Catalysed by bile salt-stimulated lipase: 119772017, 119772083, 119776708; patatin-like phospholipase domain-containing protein 3: pnpla3 (119779326); patatin-like phospholipase domain-containing protein 2: 119784346, pnpla2 (119787400), 119798185; hepatic triacylglycerol lipase: lipca (119795449); endothelial lipase: lipg (119778178).
2. 1,2-Diacyl-sn-glycerol <=> 1-Acylglycerol. 1,2-Diacyl-sn-glycerol + H2O <=> 1-Acylglycerol + Fatty acid (R02687, EC 3.1.1.3). Catalysed by bile salt-stimulated lipase: 119772017, 119772083, 119776708; patatin-like phospholipase domain-containing protein 3: pnpla3; patatin-like phospholipase domain-containing protein 2: 119784346, pnpla2, 119798185; hepatic triacylglycerol lipase: lipca; endothelial lipase: lipg.
3. 1-Acylglycerol <=> Glycerol. 1-Acylglycerol + H2O <=> Glycerol + Fatty acid (R01351, EC 3.1.1.23). Catalysed by acylglycerol lipase: mgll (119789228); abhydrolase domain-containing protein 16A: abhd16a (119782960).

Propanoyl-CoA metabolism, propanoyl-CoA => succinyl-CoA (module M00741, complete in this genome)
1. Propanoyl-CoA <=> (S)-Methylmalonyl-CoA. ATP + Propanoyl-CoA + HCO3- <=> ADP + Orthophosphate + (S)-Methylmalonyl-CoA (R01859, EC 6.4.1.3). Catalysed by propionyl-CoA carboxylase alpha subunit: pcca (119773962); propionyl-CoA carboxylase beta subunit: pccb (119788170).
2. (S)-Methylmalonyl-CoA <=> (R)-Methylmalonyl-CoA. (R)-Methylmalonyl-CoA <=> (S)-Methylmalonyl-CoA (R02765, EC 5.1.99.1). Catalysed by methylmalonyl-CoA/ethylmalonyl-CoA epimerase: mcee (119782747).
3. (R)-Methylmalonyl-CoA <=> Succinyl-CoA (R00833, EC 5.4.99.2). Catalysed by methylmalonyl-CoA mutase: mut (119784152).

UDP-Glc biosynthesis, Glc => UDP-Glc (module M00549, complete in this genome)
1. alpha-D-Glucose <=> alpha-D-Glucose 6-phosphate. Reaction R01786 (hk2, 119785492, 119789607, 119789608, 119796490, gck), as in step 1 of module M00001.
2. alpha-D-Glucose 6-phosphate <=> D-Glucose 1-phosphate. D-Glucose 1-phosphate <=> alpha-D-Glucose 6-phosphate (R00959, EC 5.4.2.2). Catalysed by phosphoglucomutase: pgm1 (119778918), 119789910; phosphoglucomutase / phosphopentomutase: pgm2 (119794219).
3. D-Glucose 1-phosphate <=> UDP-glucose. UTP + D-Glucose 1-phosphate <=> Diphosphate + UDP-glucose (R00289, EC 2.7.7.9). Catalysed by UTP--glucose-1-phosphate uridylyltransferase: 119778668, ugp2b (119798091).

Betaine biosynthesis, choline => betaine (module M00555, complete in this genome)
1. Choline <=> Betaine aldehyde. Choline + Acceptor <=> Betaine aldehyde + Reduced acceptor (R01025, EC 1.1.99.1). Catalysed by choline dehydrogenase: chdh (119789231).
2. Betaine aldehyde <=> Betaine. Betaine aldehyde + NAD+ + H2O <=> Betaine + NADH + 2 H+ (R02565, EC 1.2.1.8). Catalysed by aldehyde dehydrogenase family 7 member A1: aldh7a1. Alternatively: Betaine aldehyde + NADP+ + H2O <=> Betaine + NADPH + 2 H+ (R02566, EC 1.2.1.8). Catalysed by aldehyde dehydrogenase family 7 member A1: aldh7a1.

Glycosphingolipid biosynthesis, ganglio series, LacCer => GT3 (module M00069, complete in this genome)
1. Lactosylceramide <=> GM3. CMP-N-acetylneuraminate + Lactosylceramide <=> CMP + GM3 (R05937, EC 2.4.3.9). Catalysed by lactosylceramide alpha-2,3-sialyltransferase (sialyltransferase 9): st3gal5 (119794102).
2. GM3 <=> GD3. CMP-N-acetylneuraminate + GM3 <=> CMP + GD3 (R05940, EC 2.4.3.8). Catalysed by alpha-N-acetylneuraminate alpha-2,8-sialyltransferase (sialyltransferase 8A): st8sia1 (119785664).
3. GD3 <=> GT3. CMP-N-acetylneuraminate + GD3 <=> CMP + GT3 (R05947, EC 2.4.3.8). Catalysed by alpha-N-acetyl-neuraminate alpha-2,8-sialyltransferase (sialyltransferase 8E): st8sia5 (119776531); alpha-N-acetylneuraminate alpha-2,8-sialyltransferase (sialyltransferase 8A): st8sia1.

Phosphatidylcholine (PC) biosynthesis, choline => PC (module M00090, complete in this genome)
1. Choline <=> Choline phosphate. ATP + Choline <=> ADP + Choline phosphate (R01021, EC 2.7.1.32). Catalysed by choline/ethanolamine kinase: chka (119776171), chkb (119793018).
2. Choline phosphate <=> CDP-choline. CTP + Choline phosphate <=> Diphosphate + CDP-choline (R01890, EC 2.7.7.15). Catalysed by choline-phosphate cytidylyltransferase: pcyt1aa (119773945), pcyt1bb (119778209), pcyt1ba (119786012).
3. CDP-choline <=> Phosphatidylcholine. CDP-choline + 1,2-Diacyl-sn-glycerol <=> CMP + Phosphatidylcholine (R01321, EC 2.7.8.2). Catalysed by diacylglycerol cholinephosphotransferase: chpt1 (119776900); choline/ethanolamine phosphotransferase: cept1b (119780710).

Phosphatidylcholine (PC) biosynthesis, PE => PC (module M00091, complete in this genome)
1. Phosphatidylethanolamine <=> Phosphatidyl-N-methylethanolamine. S-Adenosyl-L-methionine + Phosphatidylethanolamine <=> S-Adenosyl-L-homocysteine + Phosphatidyl-N-methylethanolamine (R02056, EC 2.1.1.17). Catalysed by phosphatidylethanolamine/phosphatidyl-N-methylethanolamine N-methyltransferase: pemt (119787295).
2. Phosphatidyl-N-methylethanolamine <=> Phosphatidyl-N-dimethylethanolamine. S-Adenosyl-L-methionine + Phosphatidyl-N-methylethanolamine <=> S-Adenosyl-L-homocysteine + Phosphatidyl-N-dimethylethanolamine (R03424, EC 2.1.1.71). Catalysed by phosphatidylethanolamine/phosphatidyl-N-methylethanolamine N-methyltransferase: pemt.
3. Phosphatidyl-N-dimethylethanolamine <=> Phosphatidylcholine. S-Adenosyl-L-methionine + Phosphatidyl-N-dimethylethanolamine <=> S-Adenosyl-L-homocysteine + Phosphatidylcholine (R01320, EC 2.1.1.71). Catalysed by phosphatidylethanolamine/phosphatidyl-N-methylethanolamine N-methyltransferase: pemt.

Phosphatidylethanolamine (PE) biosynthesis, ethanolamine => PE (module M00092, complete in this genome)
1. Ethanolamine <=> Ethanolamine phosphate. ATP + Ethanolamine <=> ADP + Ethanolamine phosphate (R01468, EC 2.7.1.82). Catalysed by ethanolamine kinase: etnk2 (119779875), etnk1 (119784913), 119796962; choline/ethanolamine kinase: chka, chkb.
2. Ethanolamine phosphate <=> CDP-ethanolamine. CTP + Ethanolamine phosphate <=> Diphosphate + CDP-ethanolamine (R02038, EC 2.7.7.14). Catalysed by ethanolamine-phosphate cytidylyltransferase: 119778287, pcyt2 (119783273).
3. CDP-ethanolamine <=> Phosphatidylethanolamine. CDP-ethanolamine + 1,2-Diacyl-sn-glycerol <=> CMP + Phosphatidylethanolamine (R02057, EC 2.7.8.1). Catalysed by ethanolaminephosphotransferase: selenoi (119784149); choline/ethanolamine phosphotransferase: cept1b.

Glycogen biosynthesis, glucose-1P => glycogen/starch (module M00854, complete in this genome)
1. D-Glucose 1-phosphate <=> UDP-glucose. Reaction R00289 (119778668, ugp2b), as in step 3 of module M00549.
2. UDP-glucose <=> Amylose. UDP-glucose + Amylose <=> UDP + Amylose (R00292, EC 2.4.1.11). Catalysed by glycogen synthase: gys1 (119781682), gys2 (119788010); glycogenin: 119779803, gyg1b (119789014), 119793451.
3. From the substrate of step 1: D-Glucose 1-phosphate <=> ADP-glucose. Reaction R00948. No gene is listed for this step.
4. ADP-glucose <=> Amylose. Reaction R02421. No gene is listed for this step.
5. Amylose <=> Starch (R02110, EC 2.4.1.18). Catalysed by 1,4-alpha-glucan branching enzyme: gbe1b (119789491).

Lipoic acid biosynthesis, animals and bacteria, octanoyl-ACP => dihydrolipoyl-H => dihydrolipoyl-E2 (module M00883, complete in this genome)
1. Octanoyl-[acp] <=> [Glycine cleavage system H]-N6-octanoyl-L-lysine. Octanoyl-[acp] + Glycine cleavage system H <=> [Glycine cleavage system H]-N6-octanoyl-L-lysine + Acyl-carrier protein (R12428, EC 2.3.1.181). Catalysed by lipoyl(octanoyl) transferase 2: lipt2 (119798216).
2. [Glycine cleavage system H]-N6-octanoyl-L-lysine <=> Dihydrolipoylprotein. [Glycine cleavage system H]-N6-octanoyl-L-lysine + [Fe-S] cluster scaffold protein carrying a [4Fe-4S]2+ cluster + 2 S-Adenosyl-L-methionine + 2 Reduced [2Fe-2S] ferredoxin + 8 H+ <=> Dihydrolipoylprotein + [Fe-S] cluster scaffold protein + 2 Hydrogen sulfide + 4 Fe2+ + 2 L-Methionine + 2 5'-Deoxyadenosine + 2 Oxidized [2Fe-2S] ferredoxin (R12424, EC 2.8.1.8). Catalysed by lipoyl synthase: lias (119774993).
3. Dihydrolipoylprotein <=> Enzyme N6-(dihydrolipoyl)lysine. Dihydrolipoylprotein + Lipoyl-carrier protein E2 <=> Glycine cleavage system H + Enzyme N6-(dihydrolipoyl)lysine (R12432, EC 2.3.1.204). Catalysed by lipoyltransferase 1: lipt1 (119771623).

Betaine metabolism, animals, betaine => glycine (module M00974, complete in this genome)
1. Betaine <=> N,N-Dimethylglycine. Betaine + L-Homocysteine <=> N,N-Dimethylglycine + L-Methionine (R02821, EC 2.1.1.5). Catalysed by betaine-homocysteine S-methyltransferase: bhmt (119788268), 119798561, 119798562.
2. N,N-Dimethylglycine <=> Sarcosine. N,N-Dimethylglycine + Tetrahydrofolate + Electron-transferring flavoprotein <=> Sarcosine + 5,10-Methylenetetrahydrofolate + Reduced electron-transferring flavoprotein (R01565, EC 1.5.8.4). Catalysed by dimethylglycine dehydrogenase: dmgdh (119788279).
3. Sarcosine <=> Glycine. Sarcosine + Tetrahydrofolate + Electron-transferring flavoprotein <=> Glycine + 5,10-Methylenetetrahydrofolate + Reduced electron-transferring flavoprotein (R00611, EC 1.5.8.3). Catalysed by sarcosine dehydrogenase: sardh (119782613).

GDP-Man biosynthesis, Man => GDP-Man (module M01015, complete in this genome)
1. D-Mannose <=> D-Mannose 6-phosphate. ATP + D-Mannose <=> ADP + D-Mannose 6-phosphate (R01326, EC 2.7.1.1). Catalysed by hexokinase: hk2, 119785492, 119789607, 119789608, 119796490.
2. D-Mannose 6-phosphate <=> D-Mannose 1-phosphate (R01818, EC 5.4.2.8). Catalysed by phosphomannomutase: pmm2 (119785498), pmm1 (119799363).
3. D-Mannose 1-phosphate <=> GDP-mannose. GTP + D-Mannose 1-phosphate <=> Diphosphate + GDP-mannose (R00885, EC 2.7.7.13). Catalysed by mannose-1-phosphate guanylyltransferase: gmppaa (119777476), gmppb (119779845).

GABA biosynthesis, eukaryotes, putrescine => GABA (module M00135, complete in this genome)
1. Putrescine <=> N-Acetylputrescine. Reaction R01156. No gene is listed for this step.
2. N-Acetylputrescine <=> N4-Acetylaminobutanal. N-Acetylputrescine + H2O + Oxygen <=> N4-Acetylaminobutanal + Ammonia + Hydrogen peroxide (R04025, EC 1.4.3.4). Catalysed by monoamine oxidase: si:ch211-127i16.2 (119772007), maoa (119777023).
